One subsystem of Path2Models BMID000000142247, a genome-scale metabolic model of Phaeobacter gallaeciensis (strain 2.10): 38 reactions and 40 genes.
The model assigns no subsystems; reactions are grouped by the KEGG pathway of their KEGG reaction, so a group may be only a fragment of its pathway. Arrows are two-way because the pipeline did not curate directions.

1. D-fructose-1,6-bisphosphate D-glyceraldehyde-3-phosphate-lyase (glycerone-phosphate-forming), EC 4.1.2.13
   D-fructofuranose 1,6-bisphosphate(4-) ⇌ D-glyceraldehyde 3-phosphate + glycerone phosphate  (intracellular)
   Genes: PGA2_c06720 or PGA2_c21930

2. D-glyceraldehyde-3-phosphate:NAD+ oxidoreductase (phosphorylating), EC 1.2.1.12, 1.2.1.13, 1.2.1.59
   H(+) + NADH(2-) + 3-phosphonato-D-glyceroyl phosphate(4-) ⇌ D-glyceraldehyde 3-phosphate + NAD(+) + phosphate  (intracellular)
   Genes: PGA2_c05070 or PGA2_c17050 or PGA2_c25500

3. D-glyceraldehyde-3-phosphate aldose-ketose-isomerase, EC 5.3.1.1
   glycerone phosphate ⇌ D-glyceraldehyde 3-phosphate  (intracellular)
   Genes: PGA2_c19490

4. D-glyceraldehyde-3-phosphate:NADP+ oxidoreductase (phosphorylating), EC 1.2.1.13, 1.2.1.59
   H(+) + 3-phosphonato-D-glyceroyl phosphate(4-) + NADPH ⇌ NADP(+) + D-glyceraldehyde 3-phosphate + phosphate  (intracellular)
   Genes: PGA2_c05070 or PGA2_c17050 or PGA2_c25500

5. Ethanol:NADP+ oxidoreductase, EC 1.1.1.1, 1.1.1.184, 1.1.1.191, 1.1.1.2, 1.1.1.21, 1.1.1.215, 1.1.1.263, 1.1.1.265, 1.1.1.283, 1.1.1.71, 1.1.1.72, 1.1.1.79, 1.1.1.91
   H(+) + NADPH + acetaldehyde ⇌ ethanol + NADP(+)  (intracellular)
   Genes: PGA2_c02100

6. ethanol:NAD+ oxidoreductase, EC 1.1.1.1, 1.1.1.6, 1.1.1.71, 1.1.1.78
   H(+) + NADH(2-) + acetaldehyde ⇌ ethanol + NAD(+)  (intracellular)
   Genes: PGA2_c02100

7. ethanol:cytochrome c oxidoreductase, EC 1.1.2.8
   2 H(+) + 2 ferrocytochrome c + acetaldehyde ⇌ 2 ferricytochrome c + ethanol  (intracellular)
   Genes: PGA2_c02100

8. ethanol:cytochrome c oxidoreductase, EC 1.1.2.7
   2 H(+) + 2 a reduced cytochrome cL + acetaldehyde ⇌ ethanol + 2 Cytochrome cL  (intracellular)
   Genes: PGA2_c02100

9. enzyme N6-(dihydrolipoyl)lysine:NAD+ oxidoreductase, EC 1.8.1.4
   H(+) + NADH(2-) + Enzyme N6-(lipoyl)lysine ⇌ dihydrolipoylprotein + NAD(+)  (intracellular)
   Genes: PGA2_95p350 or PGA2_c03140 or PGA2_c17190 or PGA2_c03160 or PGA2_c03170 or PGA2_c31900 or PGA2_c16420 or PGA2_c17350 or PGA2_c17360 or PGA2_c17370

10. acetyl-CoA:enzyme N6-(dihydrolipoyl)lysine S-acetyltransferase, EC 2.3.1.12
   dihydrolipoylprotein + acetyl-CoA(4-) ⇌ CoA + [Dihydrolipoyllysine-residue acetyltransferase] S-acetyldihydrolipoyllysine  (intracellular)
   Genes: PGA2_c17370 or PGA2_95p350 or PGA2_c03140 or PGA2_c16420 or PGA2_c17190 or PGA2_c17350 or PGA2_c17360

11. R03270, EC 1.2.4.1
   H(+) + [Dihydrolipoyllysine-residue acetyltransferase] S-acetyldihydrolipoyllysine + Thiamine diphosphate ⇌ 2-Hydroxyethyl-ThPP + Enzyme N6-(lipoyl)lysine  (intracellular)
   Genes: PGA2_c16420 or PGA2_c17350 or PGA2_c17360 or PGA2_95p350 or PGA2_c03140 or PGA2_c17190 or PGA2_c17370

12. pyruvate:thiamin diphosphate acetaldehydetransferase (decarboxylating), EC 1.2.4.1, 2.2.1.6, 4.1.1.1
   H(+) + H(+) + pyruvate + Thiamine diphosphate ⇌ CO(2) + 2-Hydroxyethyl-ThPP  (intracellular)
   Genes: PGA2_c16420 or PGA2_c17350 or PGA2_c17360 or PGA2_239p2050 or PGA2_c12330 or PGA2_c19100 or PGA2_c19110 or PGA2_95p350 or PGA2_c03140 or PGA2_c17190 or PGA2_c17370

13. ATP:oxaloacetate carboxy-lyase (transphosphorylating;phosphoenolpyruvate-forming), EC 4.1.1.49
   CO(2) + ADP + phosphoenolpyruvate ⇌ ATP + oxaloacetate  (intracellular)
   Genes: PGA2_c29750

14. GTP:oxaloacetate carboxy-lyase (adding GTP;phosphoenolpyruvate-forming), EC 4.1.1.32
   H(+) + oxaloacetate + GTP ⇌ CO(2) + GDP(2-) + phosphoenolpyruvate  (intracellular)
   Genes: PGA2_c29750

15. pyruvate:ferredoxin 2-oxidoreductase (CoA-acetylating), EC 1.2.7.-, 1.2.7.1
   H(+) + CO(2) + reduced ferredoxin + acetyl-CoA(4-) ⇌ CoA + oxidized ferredoxin + pyruvate  (intracellular)
   Genes: PGA2_95p350 or PGA2_c03140 or PGA2_c16420 or PGA2_c17190 or PGA2_c17350 or PGA2_c17360 or PGA2_c17370

16. ATP:pyruvate 2-O-phosphotransferase, EC 2.7.1.40
   pyruvate + ATP ⇌ H(+) + ADP + phosphoenolpyruvate  (intracellular)
   Genes: PGA2_c06480 or PGA2_c18460

17. 2-phospho-D-glycerate hydro-lyase (phosphoenolpyruvate-forming), EC 4.2.1.11
   H2O + phosphoenolpyruvate ⇌ 2-phospho-D-glycerate  (intracellular)
   Genes: PGA2_c11270

18. 2-Phospho-D-glycerate 2,3-phosphomutase, EC 5.4.2.1, 5.4.2.4
   3-phospho-D-glycerate ⇌ 2-phospho-D-glycerate  (intracellular)
   Genes: PGA2_239p1230 or PGA2_c02360 or PGA2_c03910 or PGA2_c19310

19. ITP:oxaloacetate carboxy-lyase (adding ITP; phosphoenolpyruvate-forming), EC 4.1.1.32, 4.1.1.49
   H(+) + CO(2) + phosphoenolpyruvate + IDP ⇌ ITP(3-) + oxaloacetate  (intracellular)
   Genes: PGA2_c29750

20. (S)-Lactate:NAD+ oxidoreductase, EC 1.1.1.27
   H(+) + NADH(2-) + pyruvate ⇌ (S)-lactate + NAD(+)  (intracellular)
   Genes: PGA2_c04470 or PGA2_c07470 or PGA2_c09320

21. D-Fructose-1,6-bisphosphate 1-phosphohydrolase, EC 3.1.3.11
   H2O + D-fructofuranose 1,6-bisphosphate(4-) ⇌ beta-D-fructofuranose 6-phosphate(2-) + phosphate  (intracellular)
   Genes: PGA2_c08380

22. alpha-D-Glucose 6-phosphate ketol-isomerase, EC 5.3.1.9
   beta-D-fructofuranose 6-phosphate(2-) ⇌ alpha-D-glucose 6-phosphate(2-)  (intracellular)
   Genes: PGA2_c25980

23. alpha-D-Glucose 1-phosphate 1,6-phosphomutase, EC 5.4.2.10, 5.4.2.2, 5.4.2.5, 5.4.2.6, 5.4.2.8
   alpha-D-glucose 6-phosphate(2-) ⇌ alpha-D-glucose 1-phosphate(2-)  (intracellular)
   Genes: PGA2_c22370

24. alpha-D-Glucose 6-phosphate ketol-isomerase, EC 5.1.3.15, 5.3.1.9
   alpha-D-glucose 6-phosphate(2-) ⇌ beta-D-glucose 6-phosphate(2-)  (intracellular)
   Genes: PGA2_c25980

25. D-glucose-6-phosphate aldose-ketose-isomerase, EC 5.3.1.9
   beta-D-fructofuranose 6-phosphate(2-) ⇌ beta-D-glucose 6-phosphate(2-)  (intracellular)
   Genes: PGA2_c25980

26. ATP:beta-D-glucose 6-phosphotransferase, EC 2.7.1.1, 2.7.1.2
   H(+) + beta-D-glucose 6-phosphate(2-) + ADP ⇌ beta-D-glucose + ATP  (intracellular)
   Genes: PGA2_c04980

27. D-glucose 1-epimerase, EC 5.1.3.3
   beta-D-glucose ⇌ alpha-D-glucose  (intracellular)
   Genes: PGA2_239p0390

28. ATP:alpha-D-glucose 6-phosphotransferase, EC 2.7.1.1, 2.7.1.2
   H(+) + alpha-D-glucose 6-phosphate(2-) + ADP ⇌ ATP + alpha-D-glucose  (intracellular)
   Genes: PGA2_c04980

29. alpha-D-Glucose 6-phosphate phosphohydrolase, EC 3.1.3.9
   H2O + alpha-D-glucose 6-phosphate(2-) ⇌ phosphate + alpha-D-glucose  (intracellular)
   Genes: PGA2_c04980

30. Polyphosphate:D-glucose 6-phosphotransferase, EC 2.7.1.63
   an oligophosphate + alpha-D-glucose ⇌ an oligophosphate + alpha-D-glucose 6-phosphate(2-)  (intracellular)
   Genes: PGA2_c04980

31. Polyphosphate:D-glucose 6-phosphotransferase, EC 2.7.1.63
   beta-D-glucose + an oligophosphate ⇌ an oligophosphate + beta-D-glucose 6-phosphate(2-)  (intracellular)
   Genes: PGA2_c04980

32. ADP:D-glucose 6-phosphotransferase, EC 2.7.1.147
   H(+) + AMP + beta-D-glucose 6-phosphate(2-) ⇌ beta-D-glucose + ADP  (intracellular)
   Genes: PGA2_c04980

33. ADP:D-glucose 6-phosphotransferase, EC 2.7.1.147
   H(+) + AMP + alpha-D-glucose 6-phosphate(2-) ⇌ ADP + alpha-D-glucose  (intracellular)
   Genes: PGA2_c04980

34. ATP:D-fructose-6-phosphate 1-phosphotransferase, EC 2.7.1.11
   H(+) + D-fructofuranose 1,6-bisphosphate(4-) + ADP ⇌ ATP + beta-D-fructofuranose 6-phosphate(2-)  (intracellular)
   Genes: PGA2_c08380

35. ADP:D-fructose-6-phosphate 1-phosphotransferase, EC 2.7.1.146
   H(+) + AMP + D-fructofuranose 1,6-bisphosphate(4-) ⇌ ADP + beta-D-fructofuranose 6-phosphate(2-)  (intracellular)
   Genes: PGA2_c08380

36. ATP:3-phospho-D-glycerate 1-phosphotransferase, EC 2.7.2.3
   3-phosphonato-D-glyceroyl phosphate(4-) + ADP ⇌ 3-phospho-D-glycerate + ATP  (intracellular)
   Genes: PGA2_c17330

37. Acetate:CoA ligase (AMP-forming), EC 6.2.1.1
   diphosphate(3-) + AMP + acetyl-CoA(4-) ⇌ CoA + acetate + ATP  (intracellular)
   Genes: PGA2_c10160 or PGA2_c12900

38. Acetate:CoA ligase (ADP-forming), EC 6.2.1.13
   CoA + acetate + ATP ⇌ acetyl-CoA(4-) + ADP + phosphate  (intracellular)
   Genes: PGA2_c10160 or PGA2_c12900

Subsystem: Glycolysis / Gluconeogenesis